One subsystem of Lachnospiraceae oral taxon 107 str F0167 (ModelSEED/AGORA2_models), a genome-scale metabolic model of an organism or community that the file does not name: 3 reactions and 3 genes.
The model file names no subsystems; reactions are grouped by the subsystem or pathway that their identifiers have in BiGG, VMH, KEGG or MetaCyc, so a group may be only a fragment of its pathway.

1. malic enzyme (NAD), EC 1.1.1.38
   L-malate + NAD+ → CO2 + NADH + Pyruvate  (cytoplasm)
   Genes: HMPREF0491_RS10685
   MetaNetX MNXR3470

2. Malic Enzyme (NADP), EC 1.1.1.40
   L-malate + NADP+ → CO2 + NADPH + Pyruvate  (cytoplasm)
   Genes: HMPREF0491_RS12075
   Rhea 18256; KEGG R00216; MetaNetX MNXR101443

3. Inorganic Diphosphatase, EC 3.6.1.1
   H2O + Diphosphate → H+ + 2 phosphate  (cytoplasm)
   Genes: HMPREF0491_RS09280
   Rhea 24579; KEGG R00004; MetaNetX MNXR100808

Subsystem: Anaplerotic Reactions